Pathway: Arginine and proline metabolism - Mycobacterium avium subsp. paratuberculosis MAP4
KEGG pathway mao00330
Organism: Mycobacterium avium subsp. paratuberculosis MAP4 (Prokaryotes > Bacteria > Actinomycetota > Mycobacterium)
Projected from a reference pathway through KEGG orthologs, so not all of it need apply to this organism.
Only part of this genome's gene assignments is listed here.
Class: Metabolism > Amino acid metabolism

## Proline metabolism (module M00972, complete in this genome)
(1) L-Ornithine <=> L-Glutamate 5-semialdehyde. L-Ornithine + 2-Oxoglutarate <=> L-Glutamate 5-semialdehyde + L-Glutamate (R00667, EC 2.6.1.13). Catalysed by ornithine--oxo-acid transaminase: MAP4_1729.
(2) L-Glutamate 5-semialdehyde <=> (S)-1-Pyrroline-5-carboxylate. L-Glutamate 5-semialdehyde <=> (S)-1-Pyrroline-5-carboxylate + H2O (R03314). Non-enzymatic.
(3) (S)-1-Pyrroline-5-carboxylate <=> L-Proline. L-Proline + NAD+ <=> (S)-1-Pyrroline-5-carboxylate + NADH + H+ (R01248, EC 1.5.1.2). Catalysed by pyrroline-5-carboxylate reductase: MAP4_4107. Alternatively: L-Proline + NADP+ <=> (S)-1-Pyrroline-5-carboxylate + NADPH + H+ (R01251, EC 1.5.1.2). Catalysed by pyrroline-5-carboxylate reductase: MAP4_4107.
(4) L-Proline => (S)-1-Pyrroline-5-carboxylate. L-Proline + Quinone <=> (S)-1-Pyrroline-5-carboxylate + Hydroquinone (R01253, EC 1.5.5.2). Catalysed by proline dehydrogenase: MAP4_1227.

## Proline biosynthesis, glutamate => proline (module M00015, complete in this genome)
(1) L-Glutamate => L-Glutamyl 5-phosphate. ATP + L-Glutamate <=> ADP + L-Glutamyl 5-phosphate (R00239, EC 2.7.2.11). Catalysed by glutamate 5-kinase: MAP4_1561.
(2) L-Glutamyl 5-phosphate => L-Glutamate 5-semialdehyde. L-Glutamate 5-semialdehyde + Orthophosphate + NADP+ <=> L-Glutamyl 5-phosphate + NADPH + H+ (R03313, EC 1.2.1.41). Catalysed by glutamate-5-semialdehyde dehydrogenase: MAP4_1577.
(3) L-Glutamate 5-semialdehyde <=> (S)-1-Pyrroline-5-carboxylate. L-Glutamate 5-semialdehyde <=> (S)-1-Pyrroline-5-carboxylate + H2O (R03314). Non-enzymatic.
(4) (S)-1-Pyrroline-5-carboxylate <=> L-Proline. Reaction R01251 (MAP4_4107), as in step 3 of module M00972.

## Polyamine biosynthesis, arginine => agmatine => putrescine => spermidine (module M00133, partly present)
(1) L-Arginine => Agmatine. L-Arginine <=> Agmatine + CO2 (R00566, EC 4.1.1.19). Catalysed by arginine decarboxylase: MAP4_1678.
(2) Agmatine => Putrescine. Reaction R01157.
(3) New starting compound: S-Adenosyl-L-methionine => S-Adenosylmethioninamine. Reaction R00178.
(4) S-Adenosylmethioninamine + Putrescine => Spermidine. S-Adenosylmethioninamine + Putrescine <=> 5'-Methylthioadenosine + Spermidine (R01920, EC 2.5.1.16). Catalysed by spermidine synthase: MAP4_2826.

## GABA biosynthesis, eukaryotes, putrescine => GABA (module M00135, partly present)
(1) Putrescine => N-Acetylputrescine. Reaction R01156.
(2) N-Acetylputrescine => N4-Acetylaminobutanal. N-Acetylputrescine + H2O + Oxygen <=> N4-Acetylaminobutanal + Ammonia + Hydrogen peroxide (R04025, EC 1.4.3.4). Catalysed by monoamine oxidase: MAP4_0560.
(3) N4-Acetylaminobutanal => 4-Acetamidobutanoate. N4-Acetylaminobutanal + NAD+ + H2O <=> 4-Acetamidobutanoate + NADH + H+ (R05050, EC 1.2.1.3). Catalysed by aldehyde dehydrogenase (NAD+): MAP4_0110, MAP4_0208, MAP4_0263, MAP4_1236, MAP4_1485, MAP4_3105, MAP4_3263.
(4) 4-Acetamidobutanoate => 4-Aminobutanoate. Reaction R01987.

## Further reactions
  L-Glutamate 5-semialdehyde => L-Glutamate. L-Glutamate 5-semialdehyde + NADP+ + H2O <=> L-Glutamate + NADPH + H+ (R13148, EC 1.2.1.88). Catalysed by 1-pyrroline-5-carboxylate dehydrogenase: MAP4_1226.
  L-Arginine => L-Ornithine. L-Arginine + 2 H2O <=> L-Ornithine + CO2 + 2 Ammonia (R13308, EC 3.5.3.27). Catalysed by arginine dihydrolase: MAP4_1728.
  4-Guanidinobutanamide => 4-Guanidinobutanoate. 4-Guanidinobutanamide + H2O <=> 4-Guanidinobutanoate + Ammonia (R03180, EC 3.5.1.4). Catalysed by amidase: MAP4_0850, MAP4_1313, MAP4_1679, MAP4_3284.
  4-Aminobutyraldehyde => 4-Aminobutanoate. 4-Aminobutyraldehyde + NADP+ + H2O <=> 4-Aminobutanoate + NADPH + H+ (R01986, EC 1.2.1.3). Catalysed by aldehyde dehydrogenase (NAD+): MAP4_0110, MAP4_0208, MAP4_0263, MAP4_1236, MAP4_1485, MAP4_3105, MAP4_3263.
  4-Aminobutyraldehyde => 4-Aminobutanoate. 4-Aminobutyraldehyde + NAD+ + H2O <=> 4-Aminobutanoate + NADH + H+ (R02549, EC 1.2.1.3). Catalysed by aldehyde dehydrogenase (NAD+): MAP4_0110, MAP4_0208, MAP4_0263, MAP4_1236, MAP4_1485, MAP4_3105, MAP4_3263.
  L-Glutamate 5-semialdehyde => L-Glutamate. L-Glutamate 5-semialdehyde + NAD+ + H2O <=> L-Glutamate + NADH + H+ (R00245, EC 1.2.1.88). Catalysed by 1-pyrroline-5-carboxylate dehydrogenase: MAP4_1226.
  (S)-1-Pyrroline-5-carboxylate => L-Glutamate. (S)-1-Pyrroline-5-carboxylate + NAD+ + 2 H2O <=> L-Glutamate + NADH + H+ (R00707, EC 1.2.1.88). Catalysed by 1-pyrroline-5-carboxylate dehydrogenase: MAP4_1226.
  L-1-Pyrroline-3-hydroxy-5-carboxylate => Hydroxyproline. Hydroxyproline + NAD+ <=> L-1-Pyrroline-3-hydroxy-5-carboxylate + NADH + H+ (R03291, EC 1.5.1.2). Catalysed by pyrroline-5-carboxylate reductase: MAP4_4107.
  L-1-Pyrroline-3-hydroxy-5-carboxylate => Hydroxyproline. Hydroxyproline + NADP+ <=> L-1-Pyrroline-3-hydroxy-5-carboxylate + NADPH + H+ (R03293, EC 1.5.1.2). Catalysed by pyrroline-5-carboxylate reductase: MAP4_4107.
  L-4-Hydroxyglutamate semialdehyde => L-erythro-4-Hydroxyglutamate. L-erythro-4-Hydroxyglutamate + NADH + H+ <=> L-4-Hydroxyglutamate semialdehyde + NAD+ + H2O (R05051, EC 1.2.1.88). Catalysed by 1-pyrroline-5-carboxylate dehydrogenase: MAP4_1226.
  L-1-Pyrroline-3-hydroxy-5-carboxylate => L-erythro-4-Hydroxyglutamate. L-1-Pyrroline-3-hydroxy-5-carboxylate + NAD+ + 2 H2O <=> L-erythro-4-Hydroxyglutamate + NADH + H+ (R04444, EC 1.2.1.88). Catalysed by 1-pyrroline-5-carboxylate dehydrogenase: MAP4_1226.
  L-1-Pyrroline-3-hydroxy-5-carboxylate => L-erythro-4-Hydroxyglutamate. L-1-Pyrroline-3-hydroxy-5-carboxylate + NADP+ + 2 H2O <=> L-erythro-4-Hydroxyglutamate + NADPH + H+ (R04445, EC 1.2.1.88). Catalysed by 1-pyrroline-5-carboxylate dehydrogenase: MAP4_1226.
  D-Proline => 1-Pyrroline-2-carboxylate. D-Proline + Oxygen <=> 1-Pyrroline-2-carboxylate + Hydrogen peroxide (R02894, EC 1.4.3.3). Catalysed by D-amino-acid oxidase: MAP4_2210.
  Peptide => L-Proline. Peptide + H2O <=> L-Proline + Peptide (R00135, EC 3.4.11.5). Catalysed by proline iminopeptidase: MAP4_3180.

## Modules complete in this genome
  Proline biosynthesis, glutamate => proline (M00015)
  Proline degradation, proline => glutamate (M00970)
  Proline metabolism (M00972)
